Chlorocyclohexane and chlorobenzene degradation in an organism or community that the file does not name
Subsystem of Model Exported from COBRA Toolbox (emilpaulitz/PCM), a genome-scale metabolic model of an organism or community that the file does not name. It holds 3 reactions and 4 genes.

1. 3,6-dichloro-cis-1,2-dihydroxycyclohexa-3,5-diene:NAD+ oxidoreductase, EC 1.3.1.119
   NAD+ + 3,6-Dichloro-cis-1,2-dihydroxycyclohexa-3,5-diene -> NADH + H+, proton + 3,6-Dichlorocatechol  (chloroplast)
   Genes: lcl_NW_015884307.1_prot_XP_016438777.1_34406 or lcl_NW_015903530.1_prot_XP_016453634.1_47740
   Note: Evidence and GPR from Uniprot or BRENDA

2. 2,4-dichlorophenol,NADPH:oxygen oxidoreductase(6-hydroxylating), EC 1.14.13.20
   NADPH + O2, oxygen + H+, proton + 2,4-Dichlorophenol -> H2O, water + NADP+ + 3,5-Dichlorocatechol  (chloroplast)
   Genes: Potri.008G178400
   Note: Evidence and GPR from Uniprot or BRENDA

3. 4-carboxymethylenebut-2-en-4-olide lactonohydrolase, EC 3.1.1.45
   H2O, water + trans-4-Carboxymethylenebut-2-en-4-olide -> 2-Maleylacetate  (chloroplast)
   Genes: Potri.008G201400
   Note: Evidence and GPR from Uniprot or BRENDA